AGORA2 Escherichia coli 2875150: Urea cycle
Organism: Escherichia coli 2875150
8 reactions and 18 genes.

- Acetyl-CoA + L-glutamate → N-acetyl-L-glutamate(2-) + CoA + H+ in the cytosol. N-acetylglutamate synthase (EC 2.3.1.1), encoded by 1116036.3.3532_1.peg.
- N(2)-acetyl-L-ornithine + H2O ⇌ Acetate + Ornithine in the cytosol. Acetylornithine deacetylase, reversible (EC 3.5.1.14, 3.5.1.16), encoded by 1116036.3.1934.peg or 1116036.3.2416_10.peg or 1116036.3.3360_14.peg or 1116036.3.4112.peg.
- L-arginine + Glycine ⇌ guanidinoacetic acid + Ornithine in the cytosol. Glycine Amidinotransferase, Cytosolic (EC 2.1.4.1), encoded by EC2875150_RS18195 or WP_000130189.1 or EC2875150_RS02605 or EC2875150_RS00040 or EC2875150_RS09670.
- Carbamoyl phosphate + Ornithine ⇌ L-citrulline + H+ + phosphate in the cytosol. ornithine carbamoyltransferase (EC 2.1.3.3), encoded by 1116036.3.5111_21.peg.
- H+ + Ornithine → CO2 + Putrescine in the cytosol. Ornithine Decarboxylase (EC 4.1.1.17), encoded by (WP_001400982.1 or EC2875150_RS07565 or EC2875150_RS19125) or (WP_001120711.1 or EC2875150_RS08020).
- S-Adenosylmethioninamine + Putrescine → 5-Methylthioadenosine + H+ + Spermidine in the cytosol. Spermidine Synthase (EC 2.5.1.16), encoded by EC2875150_RS21715.
- 2-acetamido-5-oxopentanoate + NADP+ + phosphate ⇌ N-acetyl-L-gamma-glutamyl phosphate(3-) + H+ + NADPH in the cytosol. N-acetyl-g-glutamyl-phosphate reductase (EC 1.2.1.38), encoded by 1116036.3.4775.peg.
- L-Glutamate 5-semialdehyde → 1-Pyrroline-5-carboxylate + H2O + H+ in the cytosol. L-Glutamate 5-Semialdehyde Dehydratase (Spontaneous), no gene assigned.